P3_C11 (Mvgnu/glyclact): Glycerophospholipid metabolism
Organism: an organism or community that the file does not name
97 reactions and 13 genes.
The model file names no subsystems; reactions are grouped by the subsystem or pathway that their identifiers have in BiGG, VMH, KEGG or MetaCyc, so a group may be only a fragment of its pathway.

1. 2 acyl acyl carrier protein glycerophospho glycerol acyltransferase  n C160 (2AACLPGT161)
   2-Acyl-sn-glycero-3-phosphoglycerol (n-C16:1) + Cis-hexadec-9-enoyl-[acyl-carrier protein] (n-C16:1) -> Acyl carrier protein + Phosphatidylglycerol (dihexadec-9-enoyl, n-C16:1)  (cytosol)

2. 2 acyl acyl carrier protein glycerophospho glycerol acyltransferase  n C160 (2AACLPPEAT161)
   2-Acyl-sn-glycero-3-phosphoethanolamine (n-C16:1) + Cis-hexadec-9-enoyl-[acyl-carrier protein] (n-C16:1) -> Acyl carrier protein + Phosphatidylethanolamine (dihexadec-9enoyl, n-C16:1)  (cytosol)

3. 2-acyl-glycerophospho-glycerol acyltransferase (n-C14:0) (2AGPGAT140)
   2-Acyl-sn-glycero-3-phosphoglycerol (n-C14:0) + ATP + Tetradecanoate (n-C14:0) -> AMP + Phosphatidylglycerol (ditetradecanoyl, n-C14:0) + Diphosphate  (cytosol)

4. 2-acyl-glycerophospho-glycerol acyltransferase (n-C18:0) (2AGPGAT180)
   2-Acyl-sn-glycero-3-phosphoglycerol (n-C18:0) + ATP + Octadecanoate (n-C18:0) -> AMP + Phosphatidylglycerol (dioctadecanoyl, n-C18:0) + Diphosphate  (cytosol)

5. 2-acyl-glycerophospho-glycerol acyltransferase (n-C18:1) (2AGPGAT181)
   2-Acyl-sn-glycero-3-phosphoglycerol (n-C18:1) + ATP + Octadecenoate (n-C18:1) -> AMP + Phosphatidylglycerol (dioctadec-11-enoyl, n-C18:1) + Diphosphate  (cytosol)

6. Acyl-(acyl carrier protein):phosphate acyltransferase (C12:0) (ACPPAT120)
   Dodecanoyl-ACP (n-C12:0ACP) + H+ + Phosphate -> Acyl carrier protein + Dodecanoly-phosphate (n-C12:0)  (cytosol)
   Genes: FEBAMMCA_02152 and FEBAMMCA_02839

7. Acyl-phosphate:glycerol-3-phosphate acyltransferase (C12:0) (APG3PAT120)
   Dodecanoly-phosphate (n-C12:0) + Glycerol 3-phosphate -> 1-dodecanoyl-sn-glycerol 3-phosphate + H+ + Phosphate  (cytosol)
   Genes: FEBAMMCA_02777

8. 1-tetradecanoyl-sn-glycerol 3-phosphate O-acyltransferase (n-C12:0) (AGPAT120), EC 2.3.1.51
   1-dodecanoyl-sn-glycerol 3-phosphate + Dodecanoyl-ACP (n-C12:0ACP) -> Acyl carrier protein + 1,2-didodecanoyl-sn-glycerol 3-phosphate  (cytosol)
   Genes: FEBAMMCA_02487

9. CDP-diacylglycerol synthetase (n-C12:0) (DASYN120), EC 2.7.7.41
   CTP + H+ + 1,2-didodecanoyl-sn-glycerol 3-phosphate -> CDP-1,2-didodecanoylglycerol + Diphosphate  (cytosol)
   Genes: FEBAMMCA_00204

10. CDP-Diacylglycerol pyrophostatase (n-C12:0) (CDAPPA120), EC 3.6.1.26
   CDP-1,2-didodecanoylglycerol + H2O -> CMP + 2 H+ + 1,2-didodecanoyl-sn-glycerol 3-phosphate  (cytosol)
   Genes: FEBAMMCA_00010

11. Phosphatidylglycerol synthase (n-C12:0) (PGSA120), EC 2.7.8.5
   CDP-1,2-didodecanoylglycerol + Glycerol 3-phosphate -> CMP + H+ + Phosphatidylglycerophosphate (didodecanoyl, n-C12:0)  (cytosol)
   Genes: FEBAMMCA_00935

12. Phosphatidylglycerol phosphate phosphatase (n-C14:0) (PGPP120), EC 3.1.3.27
   H2O + Phosphatidylglycerophosphate (didodecanoyl, n-C12:0) -> Phosphatidylglycerol (didodecanoyl, n-C12:0) + Phosphate  (cytosol)

13. Phosphatidylserine syntase (n-C12:0) (PSSA120), EC 2.7.8.8
   CDP-1,2-didodecanoylglycerol + L-Serine -> CMP + H+ + Phosphatidylserine (didodecanoyl, n-C12:0)  (cytosol)

14. Phosphatidylserine decarboxylase (n-C12:0) (PSD120), EC 4.1.1.65
   H+ + Phosphatidylserine (didodecanoyl, n-C12:0) -> CO2 + Phosphatidylethanolamine (didodecanoyl, n-C12:0)  (cytosol)

15. Acyl-(acyl carrier protein):phosphate acyltransferase (C14:1) (ACPPAT141)
   H+ + Phosphate + Cis-tetradec-7-enoyl-[acyl-carrier protein] (n-C14:1) -> Acyl carrier protein + Tetradecanoyl-phosphate (n-C14:1)  (cytosol)
   Genes: FEBAMMCA_02152 and FEBAMMCA_02839

16. Acyl-phosphate:glycerol-3-phosphate acyltransferase (C14:1) (APG3PAT141)
   Glycerol 3-phosphate + Tetradecanoyl-phosphate (n-C14:1) -> 1-tetradec-7-enoyl-sn-glycerol 3-phosphate + H+ + Phosphate  (cytosol)
   Genes: FEBAMMCA_02777

17. 1-tetradec-7-enoyl-sn-glycerol 3-phosphate O-acyltransferase (n-C14:1) (AGPAT141), EC 2.3.1.51
   1-tetradec-7-enoyl-sn-glycerol 3-phosphate + Cis-tetradec-7-enoyl-[acyl-carrier protein] (n-C14:1) -> Acyl carrier protein + 1,2-ditetradec-7-enoyl-sn-glycerol 3-phosphate  (cytosol)
   Genes: FEBAMMCA_02487

18. CDP-diacylglycerol synthetase (n-C14:1) (DASYN141), EC 2.7.7.41
   CTP + H+ + 1,2-ditetradec-7-enoyl-sn-glycerol 3-phosphate -> CDP-1,2-ditetradec-7-enoylglycerol + Diphosphate  (cytosol)
   Genes: FEBAMMCA_00204

19. CDP-Diacylglycerol pyrophostatase (n-C14:1) (CDAPPA141), EC 3.6.1.26
   CDP-1,2-ditetradec-7-enoylglycerol + H2O -> CMP + 2 H+ + 1,2-ditetradec-7-enoyl-sn-glycerol 3-phosphate  (cytosol)
   Genes: FEBAMMCA_00010

20. Phosphatidylglycerol synthase (n-C14:1) (PGSA141)
   CDP-1,2-ditetradec-7-enoylglycerol + Glycerol 3-phosphate -> CMP + H+ + Phosphatidylglycerophosphate (ditetradec-7-enoyl, n-C14:1)  (cytosol)
   Genes: FEBAMMCA_00935

21. Acyl-(acyl carrier protein):phosphate acyltransferase (C16:1) (ACPPAT161)
   H+ + Cis-hexadec-9-enoyl-[acyl-carrier protein] (n-C16:1) + Phosphate -> Acyl carrier protein + Hexadecanoyl-phosphate (n-C16:1)  (cytosol)
   Genes: FEBAMMCA_02152 and FEBAMMCA_02839

22. Acyl-phosphate:glycerol-3-phosphate acyltransferase (C16:1) (APG3PAT161)
   Glycerol 3-phosphate + Hexadecanoyl-phosphate (n-C16:1) -> 1-hexadec-9-enoyl-sn-glycerol 3-phosphate + H+ + Phosphate  (cytosol)
   Genes: FEBAMMCA_02777

23. 1-hexadec-7-enoyl-sn-glycerol 3-phosphate O-acyltransferase (n-C16:1) (AGPAT161), EC 2.3.1.51
   1-hexadec-9-enoyl-sn-glycerol 3-phosphate + Cis-hexadec-9-enoyl-[acyl-carrier protein] (n-C16:1) -> Acyl carrier protein + 1,2-dihexadec-9-enoyl-sn-glycerol 3-phosphate  (cytosol)
   Genes: FEBAMMCA_02487

24. CDP-diacylglycerol synthetase (n-C16:1) (DASYN161), EC 2.7.7.41
   CTP + H+ + 1,2-dihexadec-9-enoyl-sn-glycerol 3-phosphate -> CDP-1,2-dihexadec-9-enoylglycerol + Diphosphate  (cytosol)
   Genes: FEBAMMCA_00204

25. CDP-Diacylglycerol pyrophostatase (n-C16:1) (CDAPPA161), EC 3.6.1.26
   CDP-1,2-dihexadec-9-enoylglycerol + H2O -> CMP + 2 H+ + 1,2-dihexadec-9-enoyl-sn-glycerol 3-phosphate  (cytosol)
   Genes: FEBAMMCA_00010

26. Phosphatidylglycerol synthase (n-C16:1) (PGSA161), EC 2.7.8.5
   CDP-1,2-dihexadec-9-enoylglycerol + Glycerol 3-phosphate -> CMP + H+ + Phosphatidylglycerophosphate (dihexadec-9-enoyl, n-C16:1)  (cytosol)
   Genes: FEBAMMCA_00935

27. Diacylglycerol kinase (n-C14:0) (DAGK140)
   1,2-Diacyl-sn-glycerol (ditetradecanoyl, n-C14:0) + ATP -> ADP + H+ + 1,2-ditetradecanoyl-sn-glycerol 3-phosphate  (cytosol)

28. CDP-diacylglycerol synthetase (n-C14:0) (DASYN140), EC 2.7.7.41
   CTP + H+ + 1,2-ditetradecanoyl-sn-glycerol 3-phosphate -> CDP-1,2-ditetradecanoylglycerol + Diphosphate  (cytosol)
   Genes: FEBAMMCA_00204

29. CDP-Diacylglycerol pyrophostatase (n-C14:0) (CDAPPA140), EC 3.6.1.26
   CDP-1,2-ditetradecanoylglycerol + H2O -> CMP + 2 H+ + 1,2-ditetradecanoyl-sn-glycerol 3-phosphate  (cytosol)
   Genes: FEBAMMCA_00010

30. Phosphatidylglycerol synthase (n-C14:0) (PGSA140)
   CDP-1,2-ditetradecanoylglycerol + Glycerol 3-phosphate -> CMP + H+ + Phosphatidylglycerophosphate (ditetradecanoyl, n-C14:0)  (cytosol)
   Genes: FEBAMMCA_00935

31. Diacylglycerol kinase (n-C16:0) (DAGK160), EC 2.7.1.107
   1,2-Diacyl-sn-glycerol (dihexadecanoyl, n-C16:0) + ATP -> ADP + H+ + 1,2-dihexadecanoyl-sn-glycerol 3-phosphate  (cytosol)

32. CDP-diacylglycerol synthetase (n-C16:0) (DASYN160), EC 2.7.7.41
   CTP + H+ + 1,2-dihexadecanoyl-sn-glycerol 3-phosphate -> CDP-1,2-dihexadecanoylglycerol + Diphosphate  (cytosol)
   Genes: FEBAMMCA_00204

33. CDP-Diacylglycerol pyrophostatase (n-C16:0) (CDAPPA160), EC 3.6.1.26
   CDP-1,2-dihexadecanoylglycerol + H2O -> CMP + 2 H+ + 1,2-dihexadecanoyl-sn-glycerol 3-phosphate  (cytosol)
   Genes: FEBAMMCA_00010

34. Phosphatidylglycerol synthase (n-C16:0) (PGSA160), EC 2.7.8.5
   CDP-1,2-dihexadecanoylglycerol + Glycerol 3-phosphate -> CMP + H+ + Phosphatidylglycerophosphate (dihexadecanoyl, n-C16:0)  (cytosol)
   Genes: FEBAMMCA_00935

35. Phosphatidylglycerol phosphate phosphatase (n-C16:0) (PGPP160), EC 3.1.3.27
   H2O + Phosphatidylglycerophosphate (dihexadecanoyl, n-C16:0) -> Phosphatidylglycerol (dihexadecanoyl, n-C16:0) + Phosphate  (cytosol)
   Genes: FEBAMMCA_00365

36. Diacylglycerol kinase (n-C18:0) (DAGK180)
   1,2-Diacyl-sn-glycerol (dioctadecanoyl, n-C18:0) + ATP -> ADP + H+ + 1,2-dioctadecanoyl-sn-glycerol 3-phosphate  (cytosol)

37. CDP-diacylglycerol synthetase (n-C18:0) (DASYN180), EC 2.7.7.41
   CTP + H+ + 1,2-dioctadecanoyl-sn-glycerol 3-phosphate -> CDP-1,2-dioctadecanoylglycerol + Diphosphate  (cytosol)
   Genes: FEBAMMCA_00204

38. CDP-Diacylglycerol pyrophostatase (n-C18:0) (CDAPPA180), EC 3.6.1.26
   CDP-1,2-dioctadecanoylglycerol + H2O -> CMP + 2 H+ + 1,2-dioctadecanoyl-sn-glycerol 3-phosphate  (cytosol)
   Genes: FEBAMMCA_00010

39. Phosphatidylglycerol synthase (n-C18:0) (PGSA180), EC 2.7.8.5
   CDP-1,2-dioctadecanoylglycerol + Glycerol 3-phosphate -> CMP + H+ + Phosphatidylglycerophosphate (dioctadecanoyl, n-C18:0)  (cytosol)
   Genes: FEBAMMCA_00935

40. Diacylglycerol kinase (n-C18:1) (DAGK181)
   1,2-Diacyl-sn-glycerol (dioctadec-11-enoyl, n-C18:1) + ATP -> ADP + H+ + 1,2-dioctadec-11-enoyl-sn-glycerol 3-phosphate  (cytosol)

41. CDP-diacylglycerol synthetase (n-C18:1) (DASYN181), EC 2.7.7.41
   CTP + H+ + 1,2-dioctadec-11-enoyl-sn-glycerol 3-phosphate -> CDP-1,2-dioctadec-11-enoylglycerol + Diphosphate  (cytosol)
   Genes: FEBAMMCA_00204

42. CDP-Diacylglycerol pyrophostatase (n-C18:1) (CDAPPA181), EC 3.6.1.26
   CDP-1,2-dioctadec-11-enoylglycerol + H2O -> CMP + 2 H+ + 1,2-dioctadec-11-enoyl-sn-glycerol 3-phosphate  (cytosol)
   Genes: FEBAMMCA_00010

43. Phosphatidylglycerol synthase (n-C18:1) (PGSA181), EC 2.7.8.5
   CDP-1,2-dioctadec-11-enoylglycerol + Glycerol 3-phosphate -> CMP + H+ + Phosphatidylglycerophosphate (dioctadec-11-enoyl, n-C18:1)  (cytosol)
   Genes: FEBAMMCA_00935

44. Glycerophosphodiester phosphodiesterase (Glycerophosphocholine) (GPDDA1), EC 3.1.4.2, 3.1.4.46
   Sn-Glycero-3-phosphocholine + H2O -> Choline + Glycerol 3-phosphate + H+  (cytosol)
   Genes: FEBAMMCA_00262 or FEBAMMCA_01787

45. Glycerol-3-phosphate acyltransferase (C12:0) (G3PAT120), EC 2.3.1.15
   Dodecanoyl-ACP (n-C12:0ACP) + Glycerol 3-phosphate -> 1-dodecanoyl-sn-glycerol 3-phosphate + Acyl carrier protein  (cytosol)
   Genes: FEBAMMCA_02152

46. Glycerol-3-phosphate acyltransferase (C14:1) (G3PAT141), EC 2.3.1.15
   Glycerol 3-phosphate + Cis-tetradec-7-enoyl-[acyl-carrier protein] (n-C14:1) -> 1-tetradec-7-enoyl-sn-glycerol 3-phosphate + Acyl carrier protein  (cytosol)
   Genes: FEBAMMCA_02152

47. Glycerol-3-phosphate acyltransferase (C16:1) (G3PAT161), EC 2.3.1.15
   Glycerol 3-phosphate + Cis-hexadec-9-enoyl-[acyl-carrier protein] (n-C16:1) -> 1-hexadec-9-enoyl-sn-glycerol 3-phosphate + Acyl carrier protein  (cytosol)
   Genes: FEBAMMCA_02152

48. Glycerol 3 phosphate dehydrogenase  NAD (G3PD1ir), EC 1.1.1.8, 1.1.1.94
   Dihydroxyacetone phosphate + H+ + Nicotinamide adenine dinucleotide - reduced <-> Glycerol 3-phosphate + Nicotinamide adenine dinucleotide  (cytosol)
   Genes: FEBAMMCA_00065

49. Glycerol 3 phosphate dehydrogenase  menaquinone 7 (G3PD4)
   Glycerol 3-phosphate + Menaquinone 7 -> Dihydroxyacetone phosphate + Menaquinol 7  (cytosol)
   Genes: FEBAMMCA_02101

50. Glycerophosphodiester phosphodiesterase (Glycerophosphoethanolamine) (GPDDA2), EC 3.1.4.2, 3.1.4.46
   Sn-Glycero-3-phosphoethanolamine + H2O -> Ethanolamine + Glycerol 3-phosphate + H+  (cytosol)
   Genes: FEBAMMCA_00262 or FEBAMMCA_01787

51. Glycerophosphodiester phosphodiesterase (Glycerophosphoserine) (GPDDA3), EC 3.1.4.46
   Glycerophosphoserine + H2O -> Glycerol 3-phosphate + H+ + L-Serine  (cytosol)
   Genes: FEBAMMCA_01787

52. Glycerophosphodiester phosphodiesterase (Glycerophosphoglycerol) (GPDDA4), EC 3.1.4.46
   Glycerophosphoglycerol + H2O -> Glycerol 3-phosphate + Glycerol + H+  (cytosol)
   Genes: FEBAMMCA_01787

53. Glycerophosphodiester phosphodiesterase (Glycerophosphoinositol) (GPDDA5), EC 3.1.4.44
   Sn-Glycero-3-phospho-1-inositol + H2O -> Glycerol 3-phosphate + H+ + Myo-Inositol  (cytosol)
   Genes: FEBAMMCA_01787

54. Lysophospholipase L2 (2-acylglycerophosphotidate, n-C14:1) (LPLIPAL2A141), EC 3.1.1.5
   2-tetradec-7-enoyl-sn-glycerol 3-phosphate + H2O -> Glycerol 3-phosphate + 2 H+ + Tetradecenoate (n-C14:1)  (cytosol)

55. 2-acyl-glycerophospho-ethanolamine acyltransferase (n-C14:1) (2AGPEAT141)
   2-Acyl-sn-glycero-3-phosphoethanolamine (n-C14:1) + ATP + Tetradecenoate (n-C14:1) -> AMP + Phosphatidylethanolamine (ditetradec-7-enoyl, n-C14:1) + Diphosphate  (cytosol)

56. 2-acyl-glycerophospho-glycerol acyltransferase (n-C14:1) (2AGPGAT141)
   2-Acyl-sn-glycero-3-phosphoglycerol (n-C14:1) + ATP + Tetradecenoate (n-C14:1) -> AMP + Phosphatidylglycerol (ditetradec-7-enoyl, n-C14:1) + Diphosphate  (cytosol)

57. Lysophospholipase L2 (2-acylglycerophosphotidate, n-C16:1) (LPLIPAL2A161)
   2-hexadec-9-enoyl-sn-glycerol 3-phosphate + H2O -> Glycerol 3-phosphate + 2 H+ + Hexadecenoate (n-C16:1)  (cytosol)

58. Phosphatidylglycerol phosphate phosphatase (periplasm, n-C14:0) (PGPP120pp), EC 3.1.3.27
   H2O + Phosphatidylglycerophosphate (didodecanoyl, n-C12:0) -> Phosphatidylglycerol (didodecanoyl, n-C12:0) + Phosphate  (periplasm)

59. Cardiolipin synthase (periplasmic, n-C12:0) (CLPNS120pp)
   2 Phosphatidylglycerol (didodecanoyl, n-C12:0) <-> Cardiolipin (tetradodecanoyl, n-C12:0) + Glycerol  (periplasm)
   Genes: FEBAMMCA_01199

60. Cardiolipin hydrolase (periplasm, n-C12:0) (CLPNH120pp)
   Cardiolipin (tetradodecanoyl, n-C12:0) + H2O -> H+ + 1,2-didodecanoyl-sn-glycerol 3-phosphate + Phosphatidylglycerol (didodecanoyl, n-C12:0)  (periplasm)

61. Phospholipase A2 (phosphatidate, n-C12:0) (periplasm) (PLIPA2A120pp), EC 3.1.1.4
   H2O + 1,2-didodecanoyl-sn-glycerol 3-phosphate -> 1-dodecanoyl-sn-glycerol 3-phosphate + Dodecanoate (n-C12:0) + H+  (periplasm)

62. Lysophospholipase L1 (2-acylglycerophosphotidate, n-C12:0) (periplasm) (LPLIPAL1A120pp), EC 3.1.1.5
   1-dodecanoyl-sn-glycerol 3-phosphate + H2O -> Dodecanoate (n-C12:0) + Glycerol 3-phosphate + H+  (periplasm)

63. Phospholipase A2 (phosphatidylglycerol, n-C12:0) (periplasm) (PLIPA2G120pp)
   H2O + Phosphatidylglycerol (didodecanoyl, n-C12:0) -> 1-Acyl-sn-glycero-3-phosphoglycerol (n-C12:0) + Dodecanoate (n-C12:0) + H+  (periplasm)

64. Lysophospholipase L1 (2-acylglycerophosphoglycerol, n-C12:0) (periplasm) (LPLIPAL1G120pp)
   1-Acyl-sn-glycero-3-phosphoglycerol (n-C12:0) + H2O -> Dodecanoate (n-C12:0) + Glycerophosphoglycerol + H+  (periplasm)

65. Cardiolipin synthase (periplasmic, n-C14:0) (CLPNS140pp)
   2 Phosphatidylglycerol (ditetradecanoyl, n-C14:0) <-> Cardiolipin (tetratetradecanoyl, n-C14:0) + Glycerol  (periplasm)
   Genes: FEBAMMCA_01199

66. Cardiolipin hydrolase (periplasm, n-C14:0) (CLPNH140pp)
   Cardiolipin (tetratetradecanoyl, n-C14:0) + H2O -> H+ + 1,2-ditetradecanoyl-sn-glycerol 3-phosphate + Phosphatidylglycerol (ditetradecanoyl, n-C14:0)  (periplasm)

67. Phosphatidate phosphatase (periplasmic, n-C14:0) (PAPA140pp)
   H2O + 1,2-ditetradecanoyl-sn-glycerol 3-phosphate -> 1,2-Diacyl-sn-glycerol (ditetradecanoyl, n-C14:0) + Phosphate  (periplasm)

68. Phospholipase A1 (phosphatidylglycerol, n-C14:0) (periplasm) (PLIPA1G140pp)
   H2O + Phosphatidylglycerol (ditetradecanoyl, n-C14:0) -> 2-Acyl-sn-glycero-3-phosphoglycerol (n-C14:0) + H+ + Tetradecanoate (n-C14:0)  (periplasm)

69. Cardiolipin synthase (periplasmic, n-C14:1) (CLPNS141pp)
   2 Phosphatidylglycerol (ditetradec-7-enoyl, n-C14:1) <-> Cardiolipin (tetratetradec-7-enoyl, n-C14:1) + Glycerol  (periplasm)
   Genes: FEBAMMCA_01199

70. Cardiolipin hydrolase (periplasm, n-C14:1) (CLPNH141pp)
   Cardiolipin (tetratetradec-7-enoyl, n-C14:1) + H2O -> H+ + 1,2-ditetradec-7-enoyl-sn-glycerol 3-phosphate + Phosphatidylglycerol (ditetradec-7-enoyl, n-C14:1)  (periplasm)

71. Phospholipase A1 (phosphatidate, n-C14:1) (periplasm) (PLIPA1A141pp), EC 3.1.1.32
   H2O + 1,2-ditetradec-7-enoyl-sn-glycerol 3-phosphate -> 2-tetradec-7-enoyl-sn-glycerol 3-phosphate + Tetradecenoate (n-C14:1)  (periplasm)

72. Phospholipase A1 (phosphatidylglycerol, n-C14:1) (periplasm) (PLIPA1G141pp)
   H2O + Phosphatidylglycerol (ditetradec-7-enoyl, n-C14:1) -> 2-Acyl-sn-glycero-3-phosphoglycerol (n-C14:1) + H+ + Tetradecenoate (n-C14:1)  (periplasm)

73. Cardiolipin synthase (periplasmic, n-C16:0) (CLPNS160pp)
   2 Phosphatidylglycerol (dihexadecanoyl, n-C16:0) <-> Cardiolipin (tetrahexadecanoyl, n-C16:0) + Glycerol  (periplasm)
   Genes: FEBAMMCA_01199

74. Cardiolipin hydrolase (periplasm, n-C16:0) (CLPNH160pp)
   Cardiolipin (tetrahexadecanoyl, n-C16:0) + H2O -> H+ + 1,2-dihexadecanoyl-sn-glycerol 3-phosphate + Phosphatidylglycerol (dihexadecanoyl, n-C16:0)  (periplasm)

75. Phosphatidate phosphatase (periplasmic, n-C16:0) (PAPA160pp), EC 3.1.3.4
   H2O + 1,2-dihexadecanoyl-sn-glycerol 3-phosphate -> 1,2-Diacyl-sn-glycerol (dihexadecanoyl, n-C16:0) + Phosphate  (periplasm)

76. Cardiolipin synthase (periplasmic, n-C16:1) (CLPNS161pp)
   2 Phosphatidylglycerol (dihexadec-9-enoyl, n-C16:1) <-> Cardiolipin (tetrahexadec-9-enoyl, n-C16:1) + Glycerol  (periplasm)
   Genes: FEBAMMCA_01199

77. Cardiolipin hydrolase (periplasm, n-C16:1) (CLPNH161pp)
   Cardiolipin (tetrahexadec-9-enoyl, n-C16:1) + H2O -> H+ + 1,2-dihexadec-9-enoyl-sn-glycerol 3-phosphate + Phosphatidylglycerol (dihexadec-9-enoyl, n-C16:1)  (periplasm)

78. Phospholipase A1 (phosphatidate, n-C16:1) (periplasm) (PLIPA1A161pp)
   H2O + 1,2-dihexadec-9-enoyl-sn-glycerol 3-phosphate -> 2-hexadec-9-enoyl-sn-glycerol 3-phosphate + Hexadecenoate (n-C16:1)  (periplasm)

79. Phospholipase A1 (phosphatidylglycerol, n-C16:1) (periplasm) (PLIPA1G161pp)
   H2O + Phosphatidylglycerol (dihexadec-9-enoyl, n-C16:1) -> 2-Acyl-sn-glycero-3-phosphoglycerol (n-C16:1) + H+ + Hexadecenoate (n-C16:1)  (periplasm)

80. Cardiolipin synthase (periplasmic, n-C18:0) (CLPNS180pp)
   2 Phosphatidylglycerol (dioctadecanoyl, n-C18:0) <-> Cardiolipin (tetraoctadecanoyl, n-C18:0) + Glycerol  (periplasm)
   Genes: FEBAMMCA_01199

81. Cardiolipin hydrolase (periplasm, n-C18:0) (CLPNH180pp)
   Cardiolipin (tetraoctadecanoyl, n-C18:0) + H2O -> H+ + 1,2-dioctadecanoyl-sn-glycerol 3-phosphate + Phosphatidylglycerol (dioctadecanoyl, n-C18:0)  (periplasm)

82. Phosphatidate phosphatase (periplasmic, n-C18:0) (PAPA180pp)
   H2O + 1,2-dioctadecanoyl-sn-glycerol 3-phosphate -> 1,2-Diacyl-sn-glycerol (dioctadecanoyl, n-C18:0) + Phosphate  (periplasm)

83. Phospholipase A1 (phosphatidylglycerol, n-C18:0) (periplasm) (PLIPA1G180pp)
   H2O + Phosphatidylglycerol (dioctadecanoyl, n-C18:0) -> 2-Acyl-sn-glycero-3-phosphoglycerol (n-C18:0) + H+ + Octadecanoate (n-C18:0)  (periplasm)

84. Cardiolipin synthase (periplasmic, n-C18:1) (CLPNS181pp)
   2 Phosphatidylglycerol (dioctadec-11-enoyl, n-C18:1) <-> Cardiolipin (tetraoctadec-11-enoyl, n-C18:1) + Glycerol  (periplasm)
   Genes: FEBAMMCA_01199

85. Cardiolipin hydrolase (periplasm, n-C18:1) (CLPNH181pp)
   Cardiolipin (tetraoctadec-11-enoyl, n-C18:1) + H2O -> H+ + 1,2-dioctadec-11-enoyl-sn-glycerol 3-phosphate + Phosphatidylglycerol (dioctadec-11-enoyl, n-C18:1)  (periplasm)

86. Phosphatidate phosphatase (periplasmic, n-C18:1) (PAPA181pp)
   H2O + 1,2-dioctadec-11-enoyl-sn-glycerol 3-phosphate -> 1,2-Diacyl-sn-glycerol (dioctadec-11-enoyl, n-C18:1) + Phosphate  (periplasm)

87. Phospholipase A1 (phosphatidylglycerol, n-C18:1) (periplasm) (PLIPA1G181pp)
   H2O + Phosphatidylglycerol (dioctadec-11-enoyl, n-C18:1) -> 2-Acyl-sn-glycero-3-phosphoglycerol (n-C18:1) + H+ + Octadecenoate (n-C18:1)  (periplasm)

88. Phosphatidylglycerol phosphate phosphatase (periplasm, n-C14:0) (PGPP140pp)
   H2O + Phosphatidylglycerophosphate (ditetradecanoyl, n-C14:0) -> Phosphatidylglycerol (ditetradecanoyl, n-C14:0) + Phosphate  (periplasm)

89. Phosphatidylglycerol phosphate phosphatase (periplasm, n-C14:1) (PGPP141pp)
   H2O + Phosphatidylglycerophosphate (ditetradec-7-enoyl, n-C14:1) -> Phosphatidylglycerol (ditetradec-7-enoyl, n-C14:1) + Phosphate  (periplasm)

90. Phosphatidylglycerol phosphate phosphatase (periplasm, n-C16:0) (PGPP160pp), EC 3.1.3.27
   H2O + Phosphatidylglycerophosphate (dihexadecanoyl, n-C16:0) -> Phosphatidylglycerol (dihexadecanoyl, n-C16:0) + Phosphate  (periplasm)

91. Phosphatidylglycerol phosphate phosphatase (periplasm, n-C16:1) (PGPP161pp), EC 3.1.3.27
   H2O + Phosphatidylglycerophosphate (dihexadec-9-enoyl, n-C16:1) -> Phosphatidylglycerol (dihexadec-9-enoyl, n-C16:1) + Phosphate  (periplasm)

92. Phosphatidylglycerol phosphate phosphatase (periplasm, n-C18:0) (PGPP180pp), EC 3.1.3.27
   H2O + Phosphatidylglycerophosphate (dioctadecanoyl, n-C18:0) -> Phosphatidylglycerol (dioctadecanoyl, n-C18:0) + Phosphate  (periplasm)

93. Phosphatidylglycerol phosphate phosphatase (periplasm, n-C18:1) (PGPP181pp), EC 3.1.3.27
   H2O + Phosphatidylglycerophosphate (dioctadec-11-enoyl, n-C18:1) -> Phosphatidylglycerol (dioctadec-11-enoyl, n-C18:1) + Phosphate  (periplasm)

94. Phospholipase A1 (phosphatidylethanolamine, n-C14:1) (periplasm) (PLIPA1E141pp)
   H2O + Phosphatidylethanolamine (ditetradec-7-enoyl, n-C14:1) -> 2-Acyl-sn-glycero-3-phosphoethanolamine (n-C14:1) + H+ + Tetradecenoate (n-C14:1)  (periplasm)

95. Phospholipase A1 (phosphatidylethanolamine, n-C16:1) (periplasm) (PLIPA1E161pp)
   H2O + Phosphatidylethanolamine (dihexadec-9enoyl, n-C16:1) -> 2-Acyl-sn-glycero-3-phosphoethanolamine (n-C16:1) + H+ + Hexadecenoate (n-C16:1)  (periplasm)

96. Phospholipase A2 (phosphatidylethanolamine, n-C12:0) (periplasm) (PLIPA2E120pp)
   H2O + Phosphatidylethanolamine (didodecanoyl, n-C12:0) -> 1-Acyl-sn-glycero-3-phosphoethanolamine (n-C12:0) + Dodecanoate (n-C12:0) + H+  (periplasm)

97. Lysophospholipase L1 (2-acylglycerophosphoethanolamine, n-C12:0) (periplasm) (LPLIPAL1E120pp)
   1-Acyl-sn-glycero-3-phosphoethanolamine (n-C12:0) + H2O -> Dodecanoate (n-C12:0) + Sn-Glycero-3-phosphoethanolamine + H+  (periplasm)